sucrose synthesis, gluconeogenesis, glycolysis in Arabidopsis thaliana
Subsystem of Arnold2014_fum2_Cntl_Loopless_Rmin (HAHerrmann/FluxSamplingCol0Fum2), a genome-scale metabolic model of Arabidopsis thaliana. It holds 3 reactions and 10 genes.

1. TP isomerase (TPI_c), EC 5.3.1.1
   Glyceraldehyde 3-phosphate <-> Dihydroxyacetone phosphate  (cytosol)
   Genes: 2*(TPI [AT3G55440] or TIM [AT2G21170])

2. FBP aldolase (FBPA_c), EC 4.1.2.13
   Glyceraldehyde 3-phosphate + Dihydroxyacetone phosphate <-> Fructose 1,6-bisphosphate  (cytosol)
   Genes: 4*(FBA7 [AT4G26520] or FBA5 [AT4G26530] or FBA8 [AT3G52930] or FBA6 [AT2G36460] or FBA4 [AT5G03690])

3. FBPase_c, EC 3.1.3.11
   H2O, water + Fructose 1,6-bisphosphate -> Orthophosphate + Fructose 6-phosphate  (cytosol)
   Genes: 4*(FBP [AT1G43670]) Closed in the default model.